Fluorobenzoate degradation in Pseudoroseomonas cervicalis ATCC 49957
Subsystem of 525371.3 (emmamglass/ProbioticsAndWomensHealth), a genome-scale metabolic model of Pseudoroseomonas cervicalis ATCC 49957. It holds 9 reactions and 11 genes.
The model file names no subsystems; reactions are grouped by the subsystem or pathway that their identifiers have in BiGG, VMH, KEGG or MetaCyc, so a group may be only a fragment of its pathway.
Gene identifiers with a prefix, such as ros:CTJ15_21890, appear to be sequence matches in KEGG and can belong to other species.

1. 5-fluoromuconolactone lactonohydrolase, EC 3.1.1.45
   5-Fluoromuconolactone + H2O ⇌ F- + 2 H+ + Maleylacetate  (cytosol)
   Genes: ros:CTJ15_21890 or sclo:SCLO_1016770 or llu:AKJ09_01258 or bop:AXW83_24190 or rgi:RGI145_04485 or por:APT59_18530

2. 4-fluoromuconolactone lactonohydrolase, EC 3.1.1.45
   4-Fluoromuconolactone + H2O ⇌ 2 H+ + F- + Maleylacetate  (cytosol)
   Genes: ros:CTJ15_21890 or sclo:SCLO_1016770 or llu:AKJ09_01258 or bop:AXW83_24190 or rgi:RGI145_04485 or por:APT59_18530

3. 3,5-dibromo-4-hydroxybenzamide hydro-lyase (nitrile-forming), EC 4.2.1.84
   Bromoxynil + H2O ⇌ 3,5-Dibromo-4-hydroxybenzamide  (cytosol)
   Genes: cdq:BOQ54_14250 or cdq:BOQ54_14255

4. 4-fluoromuconolactone lyase (decyclizing), EC 5.5.1.1
   4-Fluoromuconolactone → 3-Fluoro-cis,cis-muconate + H+  (cytosol)
   Genes: rmuc:FOB66_07735

5. 4-fluorobenzoate,NADH:oxygen oxidoreductase (1,2-hydroxylating), EC 1.14.12.10
   4-Fluorobenzoate + NADH + O2 + H+ ⇌ 4-Fluorocyclohexadiene-cis,cis-1,2-diol-1-carboxylate + NAD  (cytosol)
   Genes: hoh:Hoch_5279 or tsm:ASU32_06550

6. 2-fluorobenzoate,NADH:oxygen oxidoreductase (1,2-hydroxylating), EC 1.14.12.10
   2-Fluorobenzoate + NADH + O2 + H+ ⇌ 2-Fluorocyclohexadiene-cis,cis-1,2-diol-1-carboxylate + NAD  (cytosol)
   Genes: hoh:Hoch_5279 or tsm:ASU32_06550

7. 3-fluorobenzoate,NADH:oxygen oxidoreductase (1,2-hydroxylating), EC 1.14.12.10
   3-Fluorobenzoate + NADH + O2 + H+ ⇌ 3-Fluorocyclohexadiene-cis,cis-1,2-diol-1-carboxylate + NAD  (cytosol)
   Genes: hoh:Hoch_5279 or tsm:ASU32_06550

8. 2-fluorobenzoate,NADH:oxygen oxidoreductase (1,2-hydroxylating), EC 1.14.12.10
   NADH + O2 + H+ + 2-Fluorobenzoate ⇌ 6-Fluorocyclohexadiene-cis,cis-1,2-diol-1-carboxylate + NAD  (cytosol)
   Genes: hoh:Hoch_5279 or tsm:ASU32_06550

9. 3-fluorobenzoate,NADH:oxygen oxidoreductase (1,2-hydroxylating), EC 1.14.12.10
   NADH + O2 + H+ + 3-Fluorobenzoate ⇌ 5-Fluorocyclohexadiene-cis,cis-1,2-diol-1-carboxylate + NAD  (cytosol)
   Genes: hoh:Hoch_5279 or tsm:ASU32_06550